AGORA2 Lactobacillus paracasei subsp paracasei Lpp225: Glycolysis/gluconeogenesis
Organism: Lactobacillus paracasei subsp paracasei Lpp225
36 reactions and 65 genes.
Reactions are grouped by the subsystem they have in other AGORA2 strains.

1. 6-phospho-beta-glucosidase, EC 3.2.1.86
   H2O + Salicin 6-phosphate => 2-(Hydroxymethyl)phenol + D-Glucose 6-phosphate  (cytoplasm)
   Genes: LPP225_RS10020 or LPP225_RS00395 or WP_003566039.1 or WP_032800065.1 or LPP225_RS10925

2. alpha-D-Glucose 6-phosphate ketol-isomerase, EC 5.3.1.9
   D-Glucose 6-phosphate <=> beta-D-glucose 6-phosphate  (cytoplasm)
   Genes: LPP225_RS00725 or WP_003566494.1

3. beta-D-Glucose 6-phosphate ketol-isomerase, EC 5.3.1.9
   beta-D-glucose 6-phosphate <=> D-Fructose 6-phosphate  (cytoplasm)
   Genes: WP_003566494.1 or LPP225_RS00725

4. Phosphofructokinase, EC 2.7.1.11
   ATP + D-Fructose 6-phosphate => ADP + D-Fructose 1,6-bisphosphate + H+  (cytoplasm)
   Genes: 1256225.3.165_22.peg

5. Fructose-Bisphosphate Aldolase, EC 4.1.2.13
   D-Fructose 1,6-bisphosphate <=> Dihydroxyacetone phosphate + Glyceraldehyde 3-phosphate  (cytoplasm)
   Genes: 1256225.3.1695_5.peg or 1256225.3.2208_5.peg or 1256225.3.2242_5.peg or 1256225.3.2926_5.peg or 1256225.3.597_5.peg

6. Triose-Phosphate Isomerase, EC 5.3.1.1
   Dihydroxyacetone phosphate <=> Glyceraldehyde 3-phosphate  (cytoplasm)
   Genes: 1256225.3.1694_45.peg or 1256225.3.1892_45.peg

7. Glyceraldehyde-3-Phosphate Dehydrogenase, EC 1.2.1.12, 1.2.1.59
   Glyceraldehyde 3-phosphate + NAD+ + phosphate <=> 3-Phospho-D-glyceroyl phosphate + H+ + NADH  (cytoplasm)

8. Diphosphoglyceromutase, EC 5.4.2.4
   3-Phospho-D-glyceroyl phosphate <=> 2,3-bisphosphonato-D-glycerate(5-) + H+  (cytoplasm)
   Genes: LPP225_RS05250

9. D-Glyceraldehyde-3-phosphate:NADP+ oxidoreductase(phosphorylating), EC 1.2.1.13, 1.2.1.59
   Glyceraldehyde 3-phosphate + NADP+ + phosphate <=> 3-Phospho-D-glyceroyl phosphate + H+ + NADPH  (cytoplasm)
   Genes: 1256225.3.1048_12.peg or 1256225.3.2103_12.peg

10. Phosphoglycerate Kinase, EC 2.7.2.3
   3-Phospho-D-glycerate + ATP <=> 3-Phospho-D-glyceroyl phosphate + ADP  (cytoplasm)
   Genes: 1256225.3.1891_30.peg

11. Fructose-Bisphosphatase, EC 3.1.3.11
   D-Fructose 1,6-bisphosphate + H2O => D-Fructose 6-phosphate + phosphate  (cytoplasm)
   Genes: 1256225.3.2694_9.peg

12. Glucose-6-Phosphate Isomerase, EC 5.3.1.9
   D-Glucose 6-phosphate <=> D-Fructose 6-phosphate  (cytoplasm)
   Genes: 1256225.3.2905_27.peg

13. phosphoglucomutase, EC 5.4.2.2
   beta D-Glucose 1-phosphate <=> beta-D-glucose 6-phosphate  (cytoplasm)
   Genes: LPP225_RS07200 or WP_003574310.1 or WP_003574310.1 or LPP225_RS07200

14. Phosphoglucomutase, EC 5.4.2.2, 5.4.2.5, 5.4.2.8
   D-Glucose 1-phosphate <=> D-Glucose 6-phosphate  (cytoplasm)
   Genes: WP_003564230.1 or WP_003574310.1 or LPP225_RS07200

15. Salicin 6 phosphate glucohydrolase, EC 3.2.1.86
   H2O + Salicin 6-phosphate => 2-(Hydroxymethyl)phenol + beta-D-glucose 6-phosphate  (cytoplasm)
   Genes: LPP225_RS10020 or LPP225_RS00395 or WP_032800065.1 or LPP225_RS10925 or WP_003566039.1 or LPP225_RS00395 or LPP225_RS10020 or WP_032800065.1 or LPP225_RS10925 or WP_003566039.1

16. Arbutin 6-phosphate glucohydrolase, EC 3.2.1.86
   Arbutin 6-phosphate + H2O => D-Glucose 6-phosphate + Hydroquinone  (cytoplasm)
   Genes: LPP225_RS00395 or LPP225_RS10020 or WP_032800065.1 or WP_003566039.1 or LPP225_RS10925

17. Arbutin 6-phosphate glucohydrolase, EC 3.2.1.86
   Arbutin 6-phosphate + H2O => beta-D-glucose 6-phosphate + Hydroquinone  (cytoplasm)
   Genes: LPP225_RS00395 or LPP225_RS10020 or WP_032800065.1 or LPP225_RS10925 or WP_003566039.1 or WP_032800065.1 or LPP225_RS10925 or WP_003566039.1 or LPP225_RS10020 or LPP225_RS00395

18. alpha-D-Hexose 1-phosphate 1,6-phosphomutase
   alpha-D-Hexose 1-phosphate <=> alpha-D-Hexose 6-phosphate  (cytoplasm)
   Genes: WP_003574310.1 or LPP225_RS07200

19. alcohol dehydrogenase (ethanol), EC 1.1.1.1, 1.1.1.71
   Ethanol + NAD+ <=> Acetaldehyde + H+ + NADH  (cytoplasm)
   Genes: LPP225_RS02000 or LPP225_RS05895 or LPP225_RS09200 or WP_003574031.1 or LPP225_RS09200 or WP_003574031.1 or LPP225_RS05895 or LPP225_RS02000

20. Aldehyde Dehydrogenase (Acetaldehyde, NAD), EC 1.2.1.3, 1.2.1.5
   Acetaldehyde + H2O + NAD+ => Acetate + 2 H+ + NADH  (cytoplasm)
   Genes: WP_012491957.1

21. Acetyl Coenzyme A Synthetase, EC 6.2.1.1
   Acetate + ATP + CoA => Acetyl-CoA + AMP + Diphosphate  (cytoplasm)

22. pyruvate dehydrogenase (dihydrolipoamide) reversible, EC 2.3.1.12
   S-Acetyldihydrolipoamide + CoA <=> Acetyl-CoA + dihydrolipoamide  (cytoplasm)
   Genes: LPP225_RS12570

23. pyruvate dehydrogenase (dihydrolipoamide dehydrogenase), EC 1.8.1.4
   dihydrolipoamide + NAD+ => H+ + lipoamide + NADH  (cytoplasm)
   Genes: LPP225_RS13165 or LPP225_RS12575

24. aldehyde dehydrogenase D glyceraldehyde NAD
   D-Glyceraldehyde + H2O + NAD+ => D-glycerate + 2 H+ + NADH  (cytoplasm)
   Genes: WP_012491957.1

25. 6-phospho-beta-glucosidase, EC 3.2.1.86
   6-Phospho-beta-D-glucosyl-(1,4)-D-glucose + H2O => D-Glucose 6-phosphate + D-glucose  (cytoplasm)
   Genes: WP_032800065.1 or LPP225_RS10925 or WP_003566039.1 or LPP225_RS10020 or LPP225_RS00395 or LPP225_RS00395 or LPP225_RS10020 or LPP225_RS10925 or WP_032800065.1 or WP_003566039.1

26. aldose 1-epimerase (glucose), reversible, EC 5.1.3.3
   beta D-glucose <=> D-glucose  (cytoplasm)
   Genes: LPP225_RS08175 or LPP225_RS09960 or WP_003579758.1 or WP_003575046.1

27. Hexokinase (D-Glucose:ATP), EC 2.7.1.1, 2.7.1.2
   ATP + D-glucose => ADP + D-Glucose 6-phosphate + H+  (cytoplasm)
   Genes: LPP225_RS10575 or WP_003564617.1

28. Enolase, EC 4.2.1.11
   D-Glycerate 2-phosphate <=> H2O + Phosphoenolpyruvate  (cytoplasm)
   Genes: 1256225.3.1893_3.peg or 1256225.3.2086_3.peg

29. Pyruvate Kinase, EC 2.7.1.40
   ADP + H+ + Phosphoenolpyruvate => ATP + Pyruvate  (cytoplasm)
   Genes: 1256225.3.164_36.peg

30. L-Lactate Dehydrogenase, EC 1.1.1.27
   L-lactate + NAD+ <=> H+ + NADH + Pyruvate  (cytoplasm)
   Genes: LPP225_RS12580 or WP_003563599.1 or LPP225_RS02120 or LPP225_RS11695 or WP_003662706.1 or LPP225_RS11985 or LPP225_RS02120 or LPP225_RS11695 or LPP225_RS11985 or WP_003662706.1 or WP_003563599.1 or LPP225_RS12580

31. Pyruvate,phosphate dikinase., EC 2.7.9.1
   ATP + phosphate + Pyruvate => AMP + H+ + Phosphoenolpyruvate + Diphosphate  (cytoplasm)
   Genes: LPP225_RS03890 or WP_032800013.1

32. fructose-1-phosphate kinase, EC 2.7.1.56
   ATP + D-Fructose 1-phosphate => ADP + D-Fructose 1,6-bisphosphate + H+  (cytoplasm)
   Genes: ((LPP225_RS08135 or WP_003569169.1) and (LPP225_RS11480 or WP_003567852.1 or LPP225_RS12720 or WP_003565298.1)) or LPP225_RS08195 or WP_003573939.1

33. glucose-1-phosphate adenylyltransferase, EC 2.7.7.27
   ATP + D-Glucose 1-phosphate + H+ => ADP alpha-D-glucoside(2-) + Diphosphate  (cytoplasm)
   Genes: (LPP225_RS01630 or WP_003659327.1) and LPP225_RS01635

34. ATPD-glucose 6-phosphotransferase, EC 2.7.1.1
   ATP + beta D-glucose => ADP + beta-D-glucose 6-phosphate + H+  (cytoplasm)
   Genes: WP_003564617.1 or LPP225_RS10575

35. Phosphofructokinase, EC 2.7.1.11
   ATP + D-Tagatose 6-phosphate => ADP + H+ + D-Tagatose 1,6-biphosphate  (cytoplasm)
   Genes: ((WP_003569169.1 or LPP225_RS08135) and (WP_003565298.1 or LPP225_RS12720 or WP_003567852.1 or LPP225_RS11480)) or LPP225_RS12780 or LPP225_RS12075 or WP_003567732.1 or LPP225_RS08195 or WP_003573939.1

36. Phosphoglycerate Mutase, EC 5.4.2.1, 5.4.2.11, 5.4.2.12
   D-Glycerate 2-phosphate <=> 3-Phospho-D-glycerate  (cytoplasm)
   Genes: 1256225.3.1653_33.peg or 1256225.3.2173_33.peg